A KEGG organism pathway
Organism: Mycobacterium canettii CIPT 140070008 (Prokaryotes > Bacteria > Actinomycetota > Mycobacterium)
Genes are placed on KEGG's reference pathway by orthology. The organism may not use every step.

[Reaction sequence 1]
(1) Acetyl-CoA + Oxaloacetate <=> Citrate. Citrate + CoA <=> Acetyl-CoA + H2O + Oxaloacetate (R00351, EC 2.3.3.1, 2.3.3.5). Catalysed by citrate synthase: citA (BN43_20346), gltA (BN43_20354), gltA (BN43_30193).
(2) Citrate <=> cis-Aconitate. Citrate <=> cis-Aconitate + H2O (R01325, EC 4.2.1.3). Catalysed by aconitate hydratase: acnA (BN43_30588).
(3) cis-Aconitate <=> Isocitrate. Isocitrate <=> cis-Aconitate + H2O (R01900, EC 4.2.1.3). Catalysed by aconitate hydratase: acnA.
(4) Isocitrate => Glyoxylate. Isocitrate <=> Succinate + Glyoxylate (R00479, EC 4.1.3.1). Catalysed by isocitrate/methylisocitrate lyase: icl (BN43_10506), BN43_31065.
(5) Acetyl-CoA + Glyoxylate <=> (S)-Malate. (S)-Malate + CoA <=> Acetyl-CoA + H2O + Glyoxylate (R00472, EC 2.3.3.9). Catalysed by malate synthase: glcB (BN43_30975).
(6) (S)-Malate <=> Oxaloacetate. (S)-Malate + NAD+ <=> Oxaloacetate + NADH + H+ (R00342, EC 1.1.1.37). Catalysed by malate dehydrogenase: mdh (BN43_30314).

[Reaction sequence 2]
(1) Propanoyl-CoA => (S)-Methylmalonyl-CoA. ATP + Propanoyl-CoA + HCO3- <=> ADP + Orthophosphate + (S)-Methylmalonyl-CoA (R01859, EC 6.4.1.3). Catalysed by acetyl-CoA/propionyl-CoA/long-chain acyl-CoA carboxylase, biotin carboxylase, biotin carboxyl carrier protein: accA (BN43_60300); acetyl-CoA/propionyl-CoA carboxylase carboxyl transferase subunit: accD (BN43_31490); propionyl-CoA/long-chain acyl-CoA carboxylase carboxyl transferase subunit: accD (BN43_60295); acyl-CoA carboxylase epsilon subunit: BN43_60296.
(2) (S)-Methylmalonyl-CoA => (R)-Methylmalonyl-CoA. (R)-Methylmalonyl-CoA <=> (S)-Methylmalonyl-CoA (R02765, EC 5.1.99.1). Catalysed by methylmalonyl-CoA/ethylmalonyl-CoA epimerase: BN43_30419.
(3) (R)-Methylmalonyl-CoA <=> Succinyl-CoA (R00833, EC 5.4.99.2). Catalysed by methylmalonyl-CoA mutase: mutA (BN43_30607), mutB (BN43_30608).

[Further reactions]
  Acetyl-CoA => Acetoacetyl-CoA. 2 Acetyl-CoA <=> CoA + Acetoacetyl-CoA (R00238, EC 2.3.1.9). Catalysed by acetyl-CoA C-acetyltransferase: fadA (BN43_10275), fadA (BN43_20310), BN43_20381, fadA (BN43_30127), fadA (BN43_30420), BN43_31008, ltp (BN43_90016).
  (2S)-Ethylmalonyl-CoA <=> (2R)-Ethylmalonyl-CoA (R09979, EC 5.1.99.1). Catalysed by methylmalonyl-CoA/ethylmalonyl-CoA epimerase: BN43_30419.
  2-Phosphoglycolate => Glycolate. 2-Phosphoglycolate + H2O <=> Glycolate + Orthophosphate (R01334, EC 3.1.3.18). Catalysed by phosphoglycolate phosphatase: BN43_31474.
  Glycolate + Oxygen <=> Glyoxylate + Hydrogen peroxide (R00475, EC 1.1.3.15). Catalysed by glycolate dehydrogenase FAD-linked subunit: BN43_30333, BN43_31520.
  Glycine => L-Serine. 5,10-Methylenetetrahydrofolate + Glycine + H2O <=> Tetrahydrofolate + L-Serine (R00945, EC 2.1.2.1). Catalysed by glycine hydroxymethyltransferase: glyA (BN43_10083), glyA (BN43_30149).
  Glycine => Ammonia. Glycine + Tetrahydrofolate + NAD+ <=> 5,10-Methylenetetrahydrofolate + Ammonia + CO2 + NADH + H+ (R01221, EC 1.4.1.27). Catalysed by glycine cleavage system P protein (glycine dehydrogenase): gcvP (BN43_30970); dihydrolipoyl dehydrogenase: lpd (BN43_10501); glycine cleavage system T protein (aminomethyltransferase): gcvT (BN43_31445); glycine cleavage system H protein: gcvH (BN43_30964).
  Oxalyl-CoA => Formyl-CoA. Oxalyl-CoA <=> Formyl-CoA + CO2 (R01908, EC 4.1.1.8). Catalysed by oxalyl-CoA decarboxylase: oxcA (BN43_10138).
  2-Oxoglutarate + Glyoxylate => 2-Hydroxy-3-oxoadipate. 2-Hydroxy-3-oxoadipate + CO2 <=> 2-Oxoglutarate + Glyoxylate (R00474, EC 2.2.1.5). Catalysed by multifunctional 2-oxoglutarate metabolism enzyme: kgd (BN43_30323).
  Glycolate => Glyoxylate. Glycolate + Acceptor <=> Glyoxylate + Reduced acceptor (R00476, EC 1.1.99.14). Catalysed by glycolate dehydrogenase FAD-linked subunit: BN43_30333, BN43_31520.
  L-Glutamate => L-Glutamine. ATP + L-Glutamate + Ammonia <=> ADP + Orthophosphate + L-Glutamine (R00253, EC 6.3.1.2). Catalysed by glutamine synthetase: glnA (BN43_31020), glnA (BN43_31456), glnA (BN43_31459), glnA (BN43_40554).
  D-Glycerate => 2-Phospho-D-glycerate. D-Glycerate + ATP <=> 2-Phospho-D-glycerate + ADP (R08572, EC 2.7.1.165). Catalysed by glycerate 2-kinase: BN43_31438.
  Acetate => Acetyl-CoA. ATP + Acetate + CoA <=> AMP + Diphosphate + Acetyl-CoA (R00235, EC 6.2.1.1). Catalysed by acetyl-CoA synthetase: acs (BN43_90172).
  N-Formylderivatives => Formate. 10-Formyltetrahydrofolate + H2O <=> Formate + Tetrahydrofolate (R00944, EC 3.5.1.10). Catalysed by formyltetrahydrofolate deformylase: purU (BN43_40672).

[Compounds on the reference map, across all species]
Oxygen; CO2; Ammonia; Pyruvate; Acetyl-CoA; L-Glutamate; 2-Oxoglutarate; Hydrogen peroxide; Acetate; Oxaloacetate; Glycine; Succinate; Glyoxylate; Formate; L-Glutamine; L-Serine; Succinyl-CoA; Propanoyl-CoA; Glycerone phosphate; Butanoyl-CoA; (S)-Malate; Citrate; Glycolate; Hydroxypyruvate; 3-Phospho-D-glycerate; Oxalate; D-Glycerate; Glycolaldehyde; Isocitrate; Oxalyl-CoA; Acetoacetyl-CoA; cis-Aconitate; meso-Tartaric acid; 2-Phospho-D-glycerate; (S)-Methylmalonyl-CoA; Formyl-CoA; Crotonoyl-CoA; Pentanoyl-CoA; (R,R)-Tartaric acid; Dihydroxyfumarate; 2-Phosphoglycolate; 4-Hydroxy-2-oxoglutarate; 2-Hydroxy-3-oxopropanoate; D-Ribulose 1,5-bisphosphate; (R)-Methylmalonyl-CoA; Ethylene glycol; Mesaconate; 3-Ethylmalate; 3-Oxalomalate; 3-Propylmalate; Formyl phosphate; 2-Hydroxy-3-oxoadipate; 2-Hydroxy-3-oxosuccinate; trans-2,3-Epoxysuccinate; (R)-3-Hydroxybutanoyl-CoA; L-threo-3-Methylaspartate; L-Malyl-CoA; L-erythro-3-Methylmalyl-CoA; 2-Methylfumaryl-CoA; N-Formylderivatives; (2S)-Ethylmalonyl-CoA; (2S)-Methylsuccinyl-CoA; (2R)-Ethylmalonyl-CoA; D-Ribulose 1-phosphate

This pathway is Glyoxylate and dicarboxylate metabolism - Mycobacterium canettii CIPT 140070008.
KEGG pathway mcv00630
Class: Metabolism > Carbohydrate metabolism

[Modules complete in this genome]
  Glyoxylate cycle (M00012)
  Propanoyl-CoA metabolism, propanoyl-CoA => succinyl-CoA (M00741)
  Glycine cleavage system (M00621)

[Related pathways]
  Glycolysis / Gluconeogenesis; Citrate cycle (TCA cycle); Pentose phosphate pathway; Ascorbate and aldarate metabolism; Fatty acid degradation; Purine metabolism; Alanine, aspartate and glutamate metabolism; Glycine, serine and threonine metabolism; Pyruvate metabolism; Carbon fixation by Calvin cycle; Vitamin B6 metabolism; Nitrogen metabolism
